# Fatty acid metabolism - Paracoccus versutus
KEGG pathway pver01212
Organism: Paracoccus versutus (Prokaryotes > Bacteria > Alphaproteobacteria > Paracoccus)
Derived from the reference map by orthology, which does not show that the pathway is active here.
Class: Pathway map

## Fatty acid biosynthesis, elongation (module M00083, complete in this genome)
1) Acetyl-[acyl-carrier protein] + Malonyl-[acyl-carrier protein] => Acetoacetyl-[acp]. Acetyl-[acyl-carrier protein] + Malonyl-[acyl-carrier protein] <=> Acetoacetyl-[acp] + CO2 + Acyl-carrier protein (R04355, EC 2.3.1.179, 2.3.1.41). Catalysed by 3-oxoacyl-[acyl-carrier-protein] synthase I: fabB (E3U25_10470), E3U25_18105; 3-oxoacyl-[acyl-carrier-protein] synthase II: fabF (E3U25_10055).
2) Acetoacetyl-[acp] => (3R)-3-Hydroxybutanoyl-[acyl-carrier protein]. (3R)-3-Hydroxybutanoyl-[acyl-carrier protein] + NADP+ <=> Acetoacetyl-[acp] + NADPH + H+ (R04533, EC 1.1.1.100). Catalysed by 3-oxoacyl-[acyl-carrier protein] reductase: E3U25_00665, E3U25_00755, E3U25_05965, fabG (E3U25_13200), E3U25_17710.
3) (3R)-3-Hydroxybutanoyl-[acyl-carrier protein] => But-2-enoyl-[acyl-carrier protein]. (3R)-3-Hydroxybutanoyl-[acyl-carrier protein] <=> But-2-enoyl-[acyl-carrier protein] + H2O (R04428, EC 4.2.1.59). Catalysed by 3-hydroxyacyl-[acyl-carrier protein] dehydratase / trans-2-decenoyl-[acyl-carrier protein] isomerase: fabA (E3U25_10475); 3-hydroxyacyl-[acyl-carrier-protein] dehydratase: fabZ (E3U25_03915).
4) But-2-enoyl-[acyl-carrier protein] => Butyryl-[acp]. Butyryl-[acp] + NAD+ <=> But-2-enoyl-[acyl-carrier protein] + NADH + H+ (R04429, EC 1.3.1.9). Catalysed by enoyl-[acyl-carrier protein] reductase I: E3U25_10465, fabI (E3U25_23425). Alternatively: Butyryl-[acp] + NADP+ <=> But-2-enoyl-[acyl-carrier protein] + NADPH + H+ (R04430, EC 1.3.1.10). Catalysed by enoyl-[acyl-carrier protein] reductase I: E3U25_10465, fabI.
5) Butyryl-[acp] + Malonyl-[acyl-carrier protein] => 3-Oxohexanoyl-[acp]. Butyryl-[acp] + Malonyl-[acyl-carrier protein] <=> 3-Oxohexanoyl-[acp] + CO2 + Acyl-carrier protein (R04952, EC 2.3.1.179, 2.3.1.41). Catalysed by 3-oxoacyl-[acyl-carrier-protein] synthase I: fabB, E3U25_18105; 3-oxoacyl-[acyl-carrier-protein] synthase II: fabF.
6) 3-Oxohexanoyl-[acp] => (3R)-3-Hydroxyhexanoyl-[acyl-carrier protein]. (3R)-3-Hydroxyhexanoyl-[acyl-carrier protein] + NADP+ <=> 3-Oxohexanoyl-[acp] + NADPH + H+ (R04953, EC 1.1.1.100). Catalysed by 3-oxoacyl-[acyl-carrier protein] reductase: E3U25_00665, E3U25_00755, E3U25_05965, fabG, E3U25_17710.
7) (3R)-3-Hydroxyhexanoyl-[acyl-carrier protein] => trans-Hex-2-enoyl-[acp]. (3R)-3-Hydroxyhexanoyl-[acyl-carrier protein] <=> trans-Hex-2-enoyl-[acp] + H2O (R04954, EC 4.2.1.59). Catalysed by 3-hydroxyacyl-[acyl-carrier protein] dehydratase / trans-2-decenoyl-[acyl-carrier protein] isomerase: fabA; 3-hydroxyacyl-[acyl-carrier-protein] dehydratase: fabZ.
8) trans-Hex-2-enoyl-[acp] => Hexanoyl-[acp]. Hexanoyl-[acp] + NAD+ <=> trans-Hex-2-enoyl-[acp] + NADH + H+ (R04955, EC 1.3.1.9). Catalysed by enoyl-[acyl-carrier protein] reductase I: E3U25_10465, fabI. Alternatively: Hexanoyl-[acp] + NADP+ <=> trans-Hex-2-enoyl-[acp] + NADPH + H+ (R04956, EC 1.3.1.10). Catalysed by enoyl-[acyl-carrier protein] reductase I: E3U25_10465, fabI.
9) Hexanoyl-[acp] + Malonyl-[acyl-carrier protein] => 3-Oxooctanoyl-[acp]. Hexanoyl-[acp] + Malonyl-[acyl-carrier protein] <=> 3-Oxooctanoyl-[acp] + CO2 + Acyl-carrier protein (R04957, EC 2.3.1.179, 2.3.1.41). Catalysed by 3-oxoacyl-[acyl-carrier-protein] synthase I: fabB, E3U25_18105; 3-oxoacyl-[acyl-carrier-protein] synthase II: fabF.
10) 3-Oxooctanoyl-[acp] => (3R)-3-Hydroxyoctanoyl-[acyl-carrier protein]. (3R)-3-Hydroxyoctanoyl-[acyl-carrier protein] + NADP+ <=> 3-Oxooctanoyl-[acp] + NADPH + H+ (R04536, EC 1.1.1.100). Catalysed by 3-oxoacyl-[acyl-carrier protein] reductase: E3U25_00665, E3U25_00755, E3U25_05965, fabG, E3U25_17710.
11) (3R)-3-Hydroxyoctanoyl-[acyl-carrier protein] => trans-Oct-2-enoyl-[acp]. (3R)-3-Hydroxyoctanoyl-[acyl-carrier protein] <=> trans-Oct-2-enoyl-[acp] + H2O (R04537, EC 4.2.1.59). Catalysed by 3-hydroxyacyl-[acyl-carrier protein] dehydratase / trans-2-decenoyl-[acyl-carrier protein] isomerase: fabA; 3-hydroxyacyl-[acyl-carrier-protein] dehydratase: fabZ.
12) trans-Oct-2-enoyl-[acp] => Octanoyl-[acp]. Octanoyl-[acp] + NAD+ <=> trans-Oct-2-enoyl-[acp] + NADH + H+ (R04958, EC 1.3.1.9). Catalysed by enoyl-[acyl-carrier protein] reductase I: E3U25_10465, fabI. Alternatively: Octanoyl-[acp] + NADP+ <=> trans-Oct-2-enoyl-[acp] + NADPH + H+ (R04959, EC 1.3.1.10). Catalysed by enoyl-[acyl-carrier protein] reductase I: E3U25_10465, fabI.
13) Octanoyl-[acp] + Malonyl-[acyl-carrier protein] => 3-Oxodecanoyl-[acp]. Octanoyl-[acp] + Malonyl-[acyl-carrier protein] <=> 3-Oxodecanoyl-[acp] + CO2 + Acyl-carrier protein (R04960, EC 2.3.1.179, 2.3.1.41). Catalysed by 3-oxoacyl-[acyl-carrier-protein] synthase I: fabB, E3U25_18105; 3-oxoacyl-[acyl-carrier-protein] synthase II: fabF.
14) 3-Oxodecanoyl-[acp] => (3R)-3-Hydroxydecanoyl-[acyl-carrier protein]. (3R)-3-Hydroxydecanoyl-[acyl-carrier protein] + NADP+ <=> 3-Oxodecanoyl-[acp] + NADPH (R04534, EC 1.1.1.100). Catalysed by 3-oxoacyl-[acyl-carrier protein] reductase: E3U25_00665, E3U25_00755, E3U25_05965, fabG, E3U25_17710.
15) (3R)-3-Hydroxydecanoyl-[acyl-carrier protein] => trans-Dec-2-enoyl-[acp]. (3R)-3-Hydroxydecanoyl-[acyl-carrier protein] <=> trans-Dec-2-enoyl-[acp] + H2O (R04535, EC 4.2.1.59). Catalysed by 3-hydroxyacyl-[acyl-carrier protein] dehydratase / trans-2-decenoyl-[acyl-carrier protein] isomerase: fabA; 3-hydroxyacyl-[acyl-carrier-protein] dehydratase: fabZ.
16) trans-Dec-2-enoyl-[acp] => Decanoyl-[acp]. Decanoyl-[acp] + NAD+ <=> trans-Dec-2-enoyl-[acp] + NADH + H+ (R04961, EC 1.3.1.9). Catalysed by enoyl-[acyl-carrier protein] reductase I: E3U25_10465, fabI. Alternatively: Decanoyl-[acp] + NADP+ <=> trans-Dec-2-enoyl-[acp] + NADPH + H+ (R04962, EC 1.3.1.10). Catalysed by enoyl-[acyl-carrier protein] reductase I: E3U25_10465, fabI.
17) Decanoyl-[acp] + Malonyl-[acyl-carrier protein] => 3-Oxododecanoyl-[acp]. Decanoyl-[acp] + Malonyl-[acyl-carrier protein] <=> 3-Oxododecanoyl-[acp] + CO2 + Acyl-carrier protein (R04963, EC 2.3.1.179, 2.3.1.41). Catalysed by 3-oxoacyl-[acyl-carrier-protein] synthase I: fabB, E3U25_18105; 3-oxoacyl-[acyl-carrier-protein] synthase II: fabF.
18) 3-Oxododecanoyl-[acp] => (3R)-3-Hydroxydodecanoyl-[acyl-carrier protein]. (3R)-3-Hydroxydodecanoyl-[acyl-carrier protein] + NADP+ <=> 3-Oxododecanoyl-[acp] + NADPH + H+ (R04964, EC 1.1.1.100). Catalysed by 3-oxoacyl-[acyl-carrier protein] reductase: E3U25_00665, E3U25_00755, E3U25_05965, fabG, E3U25_17710.
19) (3R)-3-Hydroxydodecanoyl-[acyl-carrier protein] => trans-Dodec-2-enoyl-[acp]. (3R)-3-Hydroxydodecanoyl-[acyl-carrier protein] <=> trans-Dodec-2-enoyl-[acp] + H2O (R04965, EC 4.2.1.59). Catalysed by 3-hydroxyacyl-[acyl-carrier protein] dehydratase / trans-2-decenoyl-[acyl-carrier protein] isomerase: fabA; 3-hydroxyacyl-[acyl-carrier-protein] dehydratase: fabZ.
20) trans-Dodec-2-enoyl-[acp] => Dodecanoyl-[acyl-carrier protein]. Dodecanoyl-[acyl-carrier protein] + NAD+ <=> trans-Dodec-2-enoyl-[acp] + NADH + H+ (R04724, EC 1.3.1.9). Catalysed by enoyl-[acyl-carrier protein] reductase I: E3U25_10465, fabI. Alternatively: Dodecanoyl-[acyl-carrier protein] + NADP+ <=> trans-Dodec-2-enoyl-[acp] + NADPH + H+ (R04725, EC 1.3.1.10). Catalysed by enoyl-[acyl-carrier protein] reductase I: E3U25_10465, fabI.
21) Dodecanoyl-[acyl-carrier protein] + Malonyl-[acyl-carrier protein] => 3-Oxotetradecanoyl-[acp]. Dodecanoyl-[acyl-carrier protein] + Malonyl-[acyl-carrier protein] <=> 3-Oxotetradecanoyl-[acp] + CO2 + Acyl-carrier protein (R04726, EC 2.3.1.179, 2.3.1.41). Catalysed by 3-oxoacyl-[acyl-carrier-protein] synthase I: fabB, E3U25_18105; 3-oxoacyl-[acyl-carrier-protein] synthase II: fabF.
22) 3-Oxotetradecanoyl-[acp] => (3R)-3-Hydroxytetradecanoyl-[acyl-carrier protein]. (3R)-3-Hydroxytetradecanoyl-[acyl-carrier protein] + NADP+ <=> 3-Oxotetradecanoyl-[acp] + NADPH + H+ (R04566, EC 1.1.1.100). Catalysed by 3-oxoacyl-[acyl-carrier protein] reductase: E3U25_00665, E3U25_00755, E3U25_05965, fabG, E3U25_17710.
23) (3R)-3-Hydroxytetradecanoyl-[acyl-carrier protein] => trans-Tetradec-2-enoyl-[acp]. (3R)-3-Hydroxytetradecanoyl-[acyl-carrier protein] <=> trans-Tetradec-2-enoyl-[acp] + H2O (R04568, EC 4.2.1.59). Catalysed by 3-hydroxyacyl-[acyl-carrier protein] dehydratase / trans-2-decenoyl-[acyl-carrier protein] isomerase: fabA; 3-hydroxyacyl-[acyl-carrier-protein] dehydratase: fabZ.
24) trans-Tetradec-2-enoyl-[acp] => Tetradecanoyl-[acp]. Tetradecanoyl-[acp] + NAD+ <=> trans-Tetradec-2-enoyl-[acp] + NADH + H+ (R04966, EC 1.3.1.9). Catalysed by enoyl-[acyl-carrier protein] reductase I: E3U25_10465, fabI. Alternatively: Tetradecanoyl-[acp] + NADP+ <=> trans-Tetradec-2-enoyl-[acp] + NADPH + H+ (R04967, EC 1.3.1.10). Catalysed by enoyl-[acyl-carrier protein] reductase I: E3U25_10465, fabI.
25) Tetradecanoyl-[acp] + Malonyl-[acyl-carrier protein] => 3-Oxohexadecanoyl-[acp]. Tetradecanoyl-[acp] + Malonyl-[acyl-carrier protein] <=> 3-Oxohexadecanoyl-[acp] + CO2 + Acyl-carrier protein (R04968, EC 2.3.1.179, 2.3.1.41). Catalysed by 3-oxoacyl-[acyl-carrier-protein] synthase I: fabB, E3U25_18105; 3-oxoacyl-[acyl-carrier-protein] synthase II: fabF.
26) 3-Oxohexadecanoyl-[acp] => (3R)-3-Hydroxypalmitoyl-[acyl-carrier protein]. (3R)-3-Hydroxypalmitoyl-[acyl-carrier protein] + NADP+ <=> 3-Oxohexadecanoyl-[acp] + NADPH + H+ (R04543, EC 1.1.1.100). Catalysed by 3-oxoacyl-[acyl-carrier protein] reductase: E3U25_00665, E3U25_00755, E3U25_05965, fabG, E3U25_17710.
27) (3R)-3-Hydroxypalmitoyl-[acyl-carrier protein] => trans-Hexadec-2-enoyl-[acp]. (3R)-3-Hydroxypalmitoyl-[acyl-carrier protein] <=> trans-Hexadec-2-enoyl-[acp] + H2O (R04544, EC 4.2.1.59). Catalysed by 3-hydroxyacyl-[acyl-carrier protein] dehydratase / trans-2-decenoyl-[acyl-carrier protein] isomerase: fabA; 3-hydroxyacyl-[acyl-carrier-protein] dehydratase: fabZ.
28) trans-Hexadec-2-enoyl-[acp] => Hexadecanoyl-[acp]. Hexadecanoyl-[acp] + NAD+ <=> trans-Hexadec-2-enoyl-[acp] + NADH + H+ (R04969, EC 1.3.1.9). Catalysed by enoyl-[acyl-carrier protein] reductase I: E3U25_10465, fabI. Alternatively: Hexadecanoyl-[acp] + NADP+ <=> trans-Hexadec-2-enoyl-[acp] + NADPH + H+ (R04970, EC 1.3.1.10). Catalysed by enoyl-[acyl-carrier protein] reductase I: E3U25_10465, fabI.

## Fatty acid biosynthesis, initiation (module M00082, complete in this genome)
1) Acetyl-CoA => Malonyl-CoA. ATP + Acetyl-CoA + HCO3- <=> ADP + Orthophosphate + Malonyl-CoA (R00742, EC 6.4.1.2). Catalysed by acetyl-CoA carboxylase, biotin carboxylase subunit: accC (E3U25_02910), accC (E3U25_05885); acetyl-CoA carboxylase carboxyl transferase subunit alpha: E3U25_17650; acetyl-CoA carboxylase carboxyl transferase subunit beta: E3U25_23805; acetyl-CoA carboxylase biotin carboxyl carrier protein: E3U25_02915, accB (E3U25_05880); acetyl-CoA/propionyl-CoA/long-chain acyl-CoA carboxylase, biotin carboxylase, biotin carboxyl carrier protein: E3U25_19030.
2) Malonyl-CoA => Malonyl-[acyl-carrier protein]. Malonyl-CoA + Acyl-carrier protein <=> CoA + Malonyl-[acyl-carrier protein] (R01626, EC 2.3.1.39). Catalysed by [acyl-carrier-protein] S-malonyltransferase: fabD (E3U25_13195).
3) From the substrate of step 1: Acetyl-CoA => Acetyl-[acyl-carrier protein]. Reaction R01624. No gene is listed for this step.
4) Acetyl-[acyl-carrier protein] + Malonyl-[acyl-carrier protein] => Acetoacetyl-[acp]. Reaction R04355 (fabB, E3U25_18105, fabF), as in step 1 of module M00083.
* Alternative to steps 3-4: Acetyl-CoA + Malonyl-[acyl-carrier protein] => Acetoacetyl-[acp]. Acetyl-CoA + Malonyl-[acyl-carrier protein] <=> Acetoacetyl-[acp] + CoA + CO2 (R10707, EC 2.3.1.180). Catalysed by 3-oxoacyl-[acyl-carrier-protein] synthase III: E3U25_04650, E3U25_15730.

## beta-Oxidation (module M00087, partly present)
1) Palmitoyl-CoA => trans-Hexadec-2-enoyl-CoA. Palmitoyl-CoA + FAD <=> trans-Hexadec-2-enoyl-CoA + FADH2 (R01279, EC 1.3.8.7). Catalysed by acyl-CoA dehydrogenase: E3U25_03295, E3U25_08630, E3U25_08635.
2) trans-Hexadec-2-enoyl-CoA <=> (S)-3-Hydroxyhexadecanoyl-CoA. (S)-3-Hydroxyhexadecanoyl-CoA <=> trans-Hexadec-2-enoyl-CoA + H2O (R04738, EC 4.2.1.17). Catalysed by enoyl-CoA hydratase: E3U25_00735; 3-hydroxyacyl-CoA dehydrogenase / enoyl-CoA hydratase / 3-hydroxybutyryl-CoA epimerase: E3U25_10225.
3) (S)-3-Hydroxyhexadecanoyl-CoA <=> 3-Oxopalmitoyl-CoA. (S)-3-Hydroxyhexadecanoyl-CoA + NAD+ <=> 3-Oxopalmitoyl-CoA + NADH + H+ (R04737, EC 1.1.1.35). Catalysed by 3-hydroxyacyl-CoA dehydrogenase / enoyl-CoA hydratase / 3-hydroxybutyryl-CoA epimerase: E3U25_10225.
4) 3-Oxopalmitoyl-CoA <=> Tetradecanoyl-CoA + Acetyl-CoA. Reaction R03991. No gene is listed for this step.
5) Tetradecanoyl-CoA => trans-Tetradec-2-enoyl-CoA. Tetradecanoyl-CoA + FAD <=> trans-Tetradec-2-enoyl-CoA + FADH2 (R03990, EC 1.3.8.7). Catalysed by acyl-CoA dehydrogenase: E3U25_03295, E3U25_08630, E3U25_08635.
6) trans-Tetradec-2-enoyl-CoA <=> (S)-3-Hydroxytetradecanoyl-CoA. (S)-3-Hydroxytetradecanoyl-CoA <=> trans-Tetradec-2-enoyl-CoA + H2O (R04740, EC 4.2.1.17). Catalysed by enoyl-CoA hydratase: E3U25_00735; 3-hydroxyacyl-CoA dehydrogenase / enoyl-CoA hydratase / 3-hydroxybutyryl-CoA epimerase: E3U25_10225.
7) (S)-3-Hydroxytetradecanoyl-CoA <=> 3-Oxotetradecanoyl-CoA. (S)-3-Hydroxytetradecanoyl-CoA + NAD+ <=> 3-Oxotetradecanoyl-CoA + NADH (R04739, EC 1.1.1.35). Catalysed by 3-hydroxyacyl-CoA dehydrogenase / enoyl-CoA hydratase / 3-hydroxybutyryl-CoA epimerase: E3U25_10225.
8) 3-Oxotetradecanoyl-CoA <=> Lauroyl-CoA + Acetyl-CoA. Reaction R03858. No gene is listed for this step.
9) Lauroyl-CoA => 2-trans-Dodecenoyl-CoA. Lauroyl-CoA + FAD <=> 2-trans-Dodecenoyl-CoA + FADH2 (R03857, EC 1.3.8.7). Catalysed by acyl-CoA dehydrogenase: E3U25_03295, E3U25_08630, E3U25_08635.
10) 2-trans-Dodecenoyl-CoA <=> (S)-3-Hydroxydodecanoyl-CoA. (S)-3-Hydroxydodecanoyl-CoA <=> 2-trans-Dodecenoyl-CoA + H2O (R04170, EC 4.2.1.17). Catalysed by enoyl-CoA hydratase: E3U25_00735; 3-hydroxyacyl-CoA dehydrogenase / enoyl-CoA hydratase / 3-hydroxybutyryl-CoA epimerase: E3U25_10225.
11) (S)-3-Hydroxydodecanoyl-CoA <=> 3-Oxododecanoyl-CoA. (S)-3-Hydroxydodecanoyl-CoA + NAD+ <=> 3-Oxododecanoyl-CoA + NADH + H+ (R04741, EC 1.1.1.35). Catalysed by 3-hydroxyacyl-CoA dehydrogenase / enoyl-CoA hydratase / 3-hydroxybutyryl-CoA epimerase: E3U25_10225.
12) 3-Oxododecanoyl-CoA <=> Decanoyl-CoA + Acetyl-CoA. Reaction R04742. No gene is listed for this step.
13) Decanoyl-CoA => trans-Dec-2-enoyl-CoA. Decanoyl-CoA + FAD <=> trans-Dec-2-enoyl-CoA + FADH2 (R04754, EC 1.3.8.7). Catalysed by acyl-CoA dehydrogenase: E3U25_03295, E3U25_08630, E3U25_08635.
14) trans-Dec-2-enoyl-CoA <=> (S)-Hydroxydecanoyl-CoA. (S)-Hydroxydecanoyl-CoA <=> trans-Dec-2-enoyl-CoA + H2O (R04744, EC 4.2.1.17). Catalysed by enoyl-CoA hydratase: E3U25_00735; 3-hydroxyacyl-CoA dehydrogenase / enoyl-CoA hydratase / 3-hydroxybutyryl-CoA epimerase: E3U25_10225.
15) (S)-Hydroxydecanoyl-CoA <=> 3-Oxodecanoyl-CoA. Reaction R04743. No gene is listed for this step.
16) 3-Oxodecanoyl-CoA <=> Octanoyl-CoA + Acetyl-CoA. Reaction R03778. No gene is listed for this step.
17) Octanoyl-CoA => trans-Oct-2-enoyl-CoA. Octanoyl-CoA + FAD <=> trans-Oct-2-enoyl-CoA + FADH2 (R03777, EC 1.3.8.7). Catalysed by acyl-CoA dehydrogenase: E3U25_03295, E3U25_08630, E3U25_08635.
18) trans-Oct-2-enoyl-CoA <=> (S)-3-Hydroxyoctanoyl-CoA. (S)-3-Hydroxyoctanoyl-CoA <=> trans-Oct-2-enoyl-CoA + H2O (R04746, EC 4.2.1.17). Catalysed by enoyl-CoA hydratase: E3U25_00735; 3-hydroxyacyl-CoA dehydrogenase / enoyl-CoA hydratase / 3-hydroxybutyryl-CoA epimerase: E3U25_10225.
19) (S)-3-Hydroxyoctanoyl-CoA <=> 3-Oxooctanoyl-CoA. (S)-3-Hydroxyoctanoyl-CoA + NAD+ <=> 3-Oxooctanoyl-CoA + NADH + H+ (R04745, EC 1.1.1.35). Catalysed by 3-hydroxyacyl-CoA dehydrogenase / enoyl-CoA hydratase / 3-hydroxybutyryl-CoA epimerase: E3U25_10225.
20) 3-Oxooctanoyl-CoA <=> Hexanoyl-CoA + Acetyl-CoA. Reaction R04747. No gene is listed for this step.
21) Hexanoyl-CoA => trans-Hex-2-enoyl-CoA. Hexanoyl-CoA + FAD <=> trans-Hex-2-enoyl-CoA + FADH2 (R04751, EC 1.3.8.1, 1.3.8.7). Catalysed by butyryl-CoA dehydrogenase: E3U25_00335, E3U25_10045; acyl-CoA dehydrogenase: E3U25_03295, E3U25_08630, E3U25_08635.
22) trans-Hex-2-enoyl-CoA <=> (S)-Hydroxyhexanoyl-CoA. (S)-Hydroxyhexanoyl-CoA <=> trans-Hex-2-enoyl-CoA + H2O (R04749, EC 4.2.1.17). Catalysed by enoyl-CoA hydratase: E3U25_00735; 3-hydroxyacyl-CoA dehydrogenase / enoyl-CoA hydratase / 3-hydroxybutyryl-CoA epimerase: E3U25_10225.
23) (S)-Hydroxyhexanoyl-CoA <=> 3-Oxohexanoyl-CoA. (S)-Hydroxyhexanoyl-CoA + NAD+ <=> 3-Oxohexanoyl-CoA + NADH + H+ (R04748, EC 1.1.1.35). Catalysed by 3-hydroxyacyl-CoA dehydrogenase / enoyl-CoA hydratase / 3-hydroxybutyryl-CoA epimerase: E3U25_10225.
24) 3-Oxohexanoyl-CoA <=> Butanoyl-CoA + Acetyl-CoA. Acetyl-CoA + Butanoyl-CoA <=> CoA + 3-Oxohexanoyl-CoA (R01177, EC 2.3.1.9). Catalysed by acetyl-CoA C-acetyltransferase: E3U25_00340, E3U25_08720, E3U25_10040, E3U25_10230, E3U25_11715, E3U25_12650, E3U25_20695.
25) Butanoyl-CoA <=> Crotonoyl-CoA. Butanoyl-CoA + FAD <=> FADH2 + Crotonoyl-CoA (R01175, EC 1.3.8.1, 1.3.8.7). Catalysed by butyryl-CoA dehydrogenase: E3U25_00335, E3U25_10045; acyl-CoA dehydrogenase: E3U25_03295, E3U25_08630, E3U25_08635.
26) Crotonoyl-CoA <=> (S)-3-Hydroxybutanoyl-CoA. (S)-3-Hydroxybutanoyl-CoA <=> Crotonoyl-CoA + H2O (R03026, EC 4.2.1.17). Catalysed by enoyl-CoA hydratase: E3U25_00735; 3-hydroxyacyl-CoA dehydrogenase / enoyl-CoA hydratase / 3-hydroxybutyryl-CoA epimerase: E3U25_10225.
27) (S)-3-Hydroxybutanoyl-CoA <=> Acetoacetyl-CoA. (S)-3-Hydroxybutanoyl-CoA + NAD+ <=> Acetoacetyl-CoA + NADH + H+ (R01975, EC 1.1.1.35). Catalysed by 3-hydroxyacyl-CoA dehydrogenase / enoyl-CoA hydratase / 3-hydroxybutyryl-CoA epimerase: E3U25_10225.
28) Acetoacetyl-CoA <=> Acetyl-CoA. 2 Acetyl-CoA <=> CoA + Acetoacetyl-CoA (R00238, EC 2.3.1.9). Catalysed by acetyl-CoA C-acetyltransferase: E3U25_00340, E3U25_08720, E3U25_10040, E3U25_10230, E3U25_11715, E3U25_12650, E3U25_20695.

## Further reactions
* Hexadecanoic acid => Palmitoyl-CoA. ATP + Hexadecanoic acid + CoA <=> AMP + Palmitoyl-CoA + Diphosphate (R01280, EC 6.2.1.3). Catalysed by long-chain-fatty-acid---CoA ligase: E3U25_19770.
* Hexadecanoyl-[acp] => 3-Oxostearoyl-[acp]. Hexadecanoyl-[acp] + Malonyl-[acyl-carrier protein] <=> 3-Oxostearoyl-[acp] + Acyl-carrier protein + CO2 (R07762, EC 2.3.1.179, 2.3.1.41). Catalysed by 3-oxoacyl-[acyl-carrier-protein] synthase I: fabB, E3U25_18105; 3-oxoacyl-[acyl-carrier-protein] synthase II: fabF.
* 3-Oxostearoyl-[acp] => (3R)-3-Hydroxyoctadecanoyl-[acyl-carrier protein]. 3-Oxostearoyl-[acp] + NADPH + H+ <=> (3R)-3-Hydroxyoctadecanoyl-[acyl-carrier protein] + NADP+ (R07763, EC 1.1.1.100). Catalysed by 3-oxoacyl-[acyl-carrier protein] reductase: E3U25_00665, E3U25_00755, E3U25_05965, fabG, E3U25_17710.
* (3R)-3-Hydroxyoctadecanoyl-[acyl-carrier protein] => (2E)-Octadecenoyl-[acp]. (3R)-3-Hydroxyoctadecanoyl-[acyl-carrier protein] <=> (2E)-Octadecenoyl-[acp] + H2O (R07764, EC 2.3.1.-, 4.2.1.-). Catalysed by 3-hydroxyacyl-[acyl-carrier-protein] dehydratase: fabZ.
* (2E)-Octadecenoyl-[acp] => Octadecanoyl-[acyl-carrier protein]. (2E)-Octadecenoyl-[acp] + NADH + H+ <=> Octadecanoyl-[acyl-carrier protein] + NAD+ (R07765, EC 1.3.1.9). Catalysed by enoyl-[acyl-carrier protein] reductase I: E3U25_10465, fabI.

## Modules complete in this genome
* beta-Oxidation, acyl-CoA synthesis (M00086)
* Fatty acid biosynthesis, initiation (M00082)
* Fatty acid biosynthesis, elongation (M00083)

## Related pathways
* Citrate cycle (TCA cycle)
